Organism: Saccharomyces cerevisiae
Category: Metabolic

Description:
The biosynthesis of cardiolipin (CL) begins in the endoplasmic reticulum. Glycerone phosphate interacts with an NADPH resulting in the release of NADP and glycerol 3-phosphate. Glycerol 3-phosphate reacts with glycerol-3-phosphate O-acyltransferase resulting in the release of 1-acyl-sn-glycerol 3-phosphate (lysophosphatidic acid or LysoPA). The resulting compound reacts with an acyl-CoA via lysophosphatidate acyltransferase, resulting in the release of a phosphatidic acid (PA or 1,2-diacyl-sn-glycerol 3-phosphate). Phosphatidic acid is transported to the mitochondrial outer membrane. Once in, it gets transported into the mitochondrial inner membrane. The phosphatidic acid reacts with cytidine triphosphate through a phosphatidate cytidyltransferase resulting in the release of a CDP-diacylglycerol (CDP-DG). The resulting compound reacts with a glycerol 3-phosphate through a CDP-diacylglycerol-glycerol-3-phosphate 3-phosphatidyltransferase resulting in the release of cytidine monophosphate and phosphatidylglycerophosphate (PGP). PGP reacts with phosphatidylglycerophosphatase GEP4 resulting in the release of phosphatidylglycerol (PG). PG reacts with a CDP-DG through a cardiolipin synthase resulting in the release of CL and cytidine monophosphate. Cardiolipin remodelling begins with the removal of an acyl chain to form 1-monolysocardiolipin (1-MLCL) via the lipase Cld1p. This is followed by the enzyme Taz1p transferring an acyl chain from a phospholipid (e.g. phosphatidylcholine) to reform cardiolipin.

Steps:
1. Hydrogen Ion + Glycerone phosphate + NADPH => NADP + Glycerol 3-phosphate
2. (2E)-Hexadecenoyl-CoA + Glycerol 3-phosphate => Coenzyme A + 1-palmitoylglycerol 3-phosphate; catalyst: Glycerol-3-phosphate O-acyltransferase (GPT2, SCT1)
3. Palmityl-CoA + 1-palmitoylglycerol 3-phosphate => Coenzyme A + PA(10:0/10:0); catalyst: oleoyl-CoA: lysophosphatidate acyltransferase (LOA1, ALE1, TGL4, SLC1, TGL5)
4. Transport: PA(10:0/10:0) [Mitochondrial Outer Membrane] => PA(10:0/10:0) [Inner Membrane]; transporter: Ups1/Mdm35p heterodimer (UPS1, MDM35)
5. Transport: PA(10:0/10:0) [Endoplasmic Reticulum] => PA(10:0/10:0) [Mitochondrial Outer Membrane]; transporter: ERMES COMPLEX (MMM1, MDM12, MDM10, MDM34)
6. Cytidine triphosphate + Hydrogen Ion + PA(10:0/10:0) => CDP-DG(10:0/10:0) + Pyrophosphate; catalyst: Phosphatidate cytidylyltransferase (CDS1, TAM41); EC 2.7.7.41
7. CDP-DG(10:0/10:0) + Glycerol 3-phosphate => Cytidine monophosphate + PGP(10:0/10:0) + Hydrogen Ion; catalyst: CDP-diacylglycerol--glycerol-3-phosphate 3-phosphatidyltransferase (PGS1); EC 2.7.8.5
8. PGP(10:0/10:0) + Water => PG(10:0/10:0) + Phosphate; catalyst: Phosphatidylglycerophosphatase GEP4, mitochondrial (GEP4); EC 3.1.3.27
9. PG(10:0/10:0) + CDP-DG(18:1(11Z)/28:1(9Z)) => Cytidine monophosphate + CL(10:0/10:0/18:1(11Z)/28:1(9Z)) + Hydrogen Ion; catalyst: Cardiolipin synthase (CMP-forming) (CRD1); EC 2.7.8.41
10. CL(10:0/10:0/18:1(11Z)/28:1(9Z)) => CL(10:0/10:0/18:1(11Z)/28:1(9Z)) (the change is not specified)
11. CL(10:0/10:0/18:1(11Z)/28:1(9Z)) => 1-MLCL(0:0/16:0/16:0/16:0); catalyst: lipase Cldp1 (CENPK1137D_3078)
12. 1-MLCL(0:0/16:0/16:0/16:0) => 2-MLCL(16:0/16:0/16:0/0:0)
13. 2-MLCL(16:0/16:0/16:0/0:0) => 2-MLCL(16:0/16:0/16:0/0:0) (the change is not specified)
14. 2-MLCL(16:0/16:0/16:0/0:0) => CL(10:0/10:0/18:1(11Z)/28:1(9Z)); catalyst: transacylase Taz1p (CENPK1137D_1833)

Proteins:
Glycerol-3-phosphate O-acyltransferase 2 (GPT2, P36148); Glycerol-3-phosphate O-acyltransferase 1 (SCT1, P32784); acyl-CoA:lyso-phospholipid acyltransferase (ALE1, Q08548); Probable 1-acyl-sn-glycerol-3-phosphate acyltransferase (SLC1, P33333); Lipase 4 (TGL4, P36165); Lysophosphatidic acid:oleoyl-CoA acyltransferase 1 (LOA1, Q06508); Lipase 5 (TGL5, Q12043); CDP-diacylglycerol--glycerol-3-phosphate 3-phosphatidyltransferase (PGS1, P25578); Phosphatidate cytidylyltransferase, mitochondrial (TAM41, P53230); Phosphatidylglycerophosphatase GEP4, mitochondrial (GEP4, P38812); Protein UPS1, mitochondrial (UPS1, Q05776); Mitochondrial distribution and morphology protein 34 (MDM34, P53083); Phosphatidate cytidylyltransferase (CDS1, P38221); Mitochondrial distribution and morphology protein 35 (MDM35, O60200); Maintenance of mitochondrial morphology protein 1 (MMM1, P41800); Mitochondrial distribution and morphology protein 10 (MDM10, P18409); Mitochondrial distribution and morphology protein 12 (MDM12, Q92328); Cardiolipin synthase (CMP-forming) (CRD1, Q07560); lipase Cldp1 (CENPK1137D_3078, N1P9W4); transacylase Taz1p (CENPK1137D_1833, N1NWI7)

Metabolites:
(2E)-Hexadecenoyl-CoA; 1-MLCL(0:0/16:0/16:0/16:0); 1-palmitoylglycerol 3-phosphate; 2-MLCL(16:0/16:0/16:0/0:0); CDP-DG(10:0/10:0); CDP-DG(18:1(11Z)/28:1(9Z)); CL(10:0/10:0/18:1(11Z)/28:1(9Z)); Coenzyme A; Cytidine monophosphate; Cytidine triphosphate; Glycerol 3-phosphate; Glycerone phosphate; Hydrogen Ion; NADP; NADPH; PA(10:0/10:0); PG(10:0/10:0); PGP(10:0/10:0); Palmityl-CoA; Phosphate; Pyrophosphate; Water

Pathway: Cardiolipin Biosynthesis CL(10:0/10:0/18:1(11Z)/28:1(9Z)) (SMP0002808, PW003606)